combined_model (LewisLabUCSD/celegans_reconciliation): Histone modification
Organism: an organism or community that the file does not name
11 reactions and 34 genes.

reaction | equation | compartment | EC | gene rule | PMID
RC03875: S-adenosyl-L-methionine:histone-L-lysine N6-methyltransferase | S-Adenosyl-L-methionine + Histone-L-Lysine => H+ + S-Adenosyl-L-homocysteine + Histone N6-methyl-L-lysine | cytosol | - | (set-16 or lin-59 or (met-1 or set-12) or set-2 or met-2 or set-11 or mes-2 or set-23 or (dot-1.1 or dot-1.2 or dot-1.3 or dot-1.4 or dot-1.5) or set-4 or set-1) or (set-13 or set-15 or set-21 or set-32 or set-33 or set-6) | -
RC04866: S-adenosyl-L-methionine:histone-L-lysine N6-methyltransferase (acting on monomethylated residues) | S-Adenosyl-L-methionine + Histone N6-methyl-L-lysine => H+ + S-Adenosyl-L-homocysteine + Histone N6,N6-dimethyl-L-lysine | cytosol | - | (set-16 or lin-59 or (met-1 or set-12) or set-2 or met-2 or set-11 or mes-2 or set-23 or (dot-1.1 or dot-1.2 or dot-1.3 or dot-1.4 or dot-1.5) or set-4 or set-1) or (set-13 or set-15 or set-21 or set-32 or set-33 or set-6) | -
RC04867: S-adenosyl-L-methionine:histone-L-lysine N6-methyltransferase (acting on dimethylated residues) | S-Adenosyl-L-methionine + Histone N6,N6-dimethyl-L-lysine => H+ + S-Adenosyl-L-homocysteine + Histone N6,N6,N6-trimethyl-L-lysine | cytosol | - | (set-16 or lin-59 or (met-1 or set-12) or set-2 or met-2 or set-11 or mes-2 or set-23 or (dot-1.1 or dot-1.2 or dot-1.3 or dot-1.4 or dot-1.5) or set-4 or set-1) or (set-13 or set-15 or set-21 or set-32 or set-33 or set-6) | -
DMN0057: Protein N6,N6,N6-trimethyl-L-lysine demand | Histone N6,N6,N6-trimethyl-L-lysine => | cytosol | - | NA | -
RC09510: protein-N6,N6-dimethyl-L-lysine,2-oxoglutarate:oxygen oxidoreductase | 2-Oxoglutarate + O2 + Histone N6,N6-dimethyl-L-lysine => CO2 + Histone N6-methyl-L-lysine + Succinate + Formaldehyde | cytosol | - | jhdm-1 | -
RC09511: protein-N6-methyl-L-lysine,2-oxoglutarate:oxygen oxidoreductase | 2-Oxoglutarate + O2 + Histone N6-methyl-L-lysine => CO2 + Histone-L-Lysine + Succinate + Formaldehyde | cytosol | - | jhdm-1 | -
RC03552: Acetyl-CoA:histone acetyltransferase | Acetyl-CoA + Histone-L-Lysine <=> H+ + CoA + Histone N6-acetyl-L-lysine | cytosol | - | ((C49F5.5 or cbp-1) or lsy-12 or mys-1 or oga-1 or hat-1 or elpc-3 or mys-2 or pcaf-1) or mys-4 | -
SNK0070: acetylhistone sink | Histone N6-acetyl-L-lysine => | cytosol | - | NA | -
SNK0071: non-methylated histone sink | Histone-L-Lysine => | cytosol | - | NA | -
SNK0036: methylated histone sink | Histone N6-methyl-L-lysine => | cytosol | - | NA | -
SNK0056: Protein N6,N6-dimethyl-L-lysine sink | Histone N6,N6-dimethyl-L-lysine => | cytosol | - | NA | -

Genes: set-16, lin-59, met-1, set-12, set-2, met-2, set-11, mes-2, set-23, dot-1.1, dot-1.2, dot-1.3, dot-1.4, dot-1.5, set-4, set-1, set-13, set-15, set-21, set-32, set-33, set-6, C49F5.5, cbp-1, lsy-12, mys-1, oga-1, hat-1, elpc-3, mys-2, pcaf-1, mys-4, jhdm-1, NA